EMBL GEMs Bartonella bacilliformis Ver097: Cysteine Metabolism
Organism: Bartonella bacilliformis Ver097
8 reactions and 9 genes.
The model file names no subsystems; reactions are grouped by the subsystem or pathway that their identifiers have in BiGG, VMH, KEGG or MetaCyc, so a group may be only a fragment of its pathway.

- Cys-Gly + H2O → L-Cysteine + Glycine in the cytosol. Alanyl aminopeptidase (cys-gly) (EC 3.4.13.18), encoded by WP_041848908.1 or WP_041849319.1.
- ATP + GTP + H2O + Sulfate → Adenosine 5'-phosphosulfate + GDP + Phosphate + Diphosphate in the cytosol. Sulfate adenyltransferase (EC 2.7.7.4), encoded by WP_041849419.1.
- Adenosine 5'-phosphosulfate + ATP → ADP + H+ + 3'-Phosphoadenylyl sulfate in the cytosol. Adenylyl-sulfate kinase (EC 2.7.1.25), no gene assigned.
- 3'-Phosphoadenylyl sulfate + Reduced thioredoxin → 2 H+ + Adenosine 3',5'-bisphosphate + Sulfite + Oxidized thioredoxin in the cytosol. Phosphoadenylyl-sulfate reductase (thioredoxin) (EC 1.8.4.8), encoded by WP_041848989.1.
- H2O + Adenosine 3',5'-bisphosphate → AMP + Phosphate in the cytosol. 3',5'-bisphosphate nucleotidase (EC 3.1.3.7), encoded by WP_041848860.1.
- Glutaredoxin (reduced) + 3'-Phosphoadenylyl sulfate → Glutaredoxin (oxidized) + 2 H+ + Adenosine 3',5'-bisphosphate + Sulfite in the cytosol. Phosphoadenylyl-sulfate reductase (glutaredoxin) (EC 1.8.4.8), encoded by WP_041849258.1 or WP_041849670.1.
- Acetyl-CoA + L-Serine ⇌ O-Acetyl-L-serine + Coenzyme A in the cytosol. Serine O-acetyltransferase (EC 2.3.1.30), encoded by WP_041849629.1.
- O-Acetyl-L-serine + Thiosulfate → Acetate + S-Sulfo-L-cysteine in the cytosol. O-acetyl-L-serine sulfhydrylase (EC 2.5.1.47), encoded by WP_041849865.1.

Genes: WP_041848908.1, WP_041849319.1, WP_041848860.1, WP_041848989.1, WP_041849258.1, WP_041849670.1, WP_041849419.1, WP_041849629.1, WP_041849865.1